A KEGG organism pathway
Organism: Octopus bimaculoides (California two-spot octopus) (Eukaryotes > Animals > other Protostomes > Mollusks)
The steps and any description are KEGG's general ones. This genome's genes are matched to them by orthology.

Reaction sequence 1
Step 1: beta-D-Glucose 6-phosphate <=> D-Glucono-1,5-lactone 6-phosphate. beta-D-Glucose 6-phosphate + NADP+ <=> D-Glucono-1,5-lactone 6-phosphate + NADPH + H+ (R02736, EC 1.1.1.363, 1.1.1.49). Catalysed by glucose-6-phosphate 1-dehydrogenase: 106874526. Alternatively: beta-D-Glucose 6-phosphate + NAD+ <=> D-Glucono-1,5-lactone 6-phosphate + NADH + H+ (R10907, EC 1.1.1.363). Catalysed by glucose-6-phosphate 1-dehydrogenase: 106874526.
Step 2: D-Glucono-1,5-lactone 6-phosphate <=> 6-Phospho-D-gluconate. D-Glucono-1,5-lactone 6-phosphate + H2O <=> 6-Phospho-D-gluconate (R02035, EC 3.1.1.31). Catalysed by 6-phosphogluconolactonase: 106871026.
Step 3: 6-Phospho-D-gluconate <=> D-Ribulose 5-phosphate. 6-Phospho-D-gluconate + NADP+ <=> D-Ribulose 5-phosphate + CO2 + NADPH + H+ (R01528, EC 1.1.1.44). Catalysed by 6-phosphogluconate dehydrogenase: 106876031. Alternatively: 6-Phospho-D-gluconate + NAD+ <=> D-Ribulose 5-phosphate + CO2 + NADH + H+ (R10221, EC 1.1.1.343). Catalysed by 6-phosphogluconate dehydrogenase: 106876031.
Step 4: D-Ribulose 5-phosphate <=> D-Xylulose 5-phosphate (R01529, EC 5.1.3.1). Catalysed by ribulose-phosphate 3-epimerase: 106882351.
Step 5: From the product of step 3: D-Ribulose 5-phosphate <=> D-Ribose 5-phosphate. D-Ribose 5-phosphate <=> D-Ribulose 5-phosphate (R01056, EC 5.3.1.6). Catalysed by ribose 5-phosphate isomerase A: 106878906.
Step 6: D-Ribose 5-phosphate + D-Xylulose 5-phosphate <=> Sedoheptulose 7-phosphate + D-Glyceraldehyde 3-phosphate. Sedoheptulose 7-phosphate + D-Glyceraldehyde 3-phosphate <=> D-Ribose 5-phosphate + D-Xylulose 5-phosphate (R01641, EC 2.2.1.1). Catalysed by transketolase: 106868225.
Step 7: Sedoheptulose 7-phosphate + D-Glyceraldehyde 3-phosphate <=> D-Erythrose 4-phosphate + D-Fructose 6-phosphate (R08575, EC 2.2.1.2). Catalysed by transaldolase: 106873732.
Step 8: D-Erythrose 4-phosphate + D-Xylulose 5-phosphate <=> D-Fructose 6-phosphate + D-Glyceraldehyde 3-phosphate. D-Fructose 6-phosphate + D-Glyceraldehyde 3-phosphate <=> D-Erythrose 4-phosphate + D-Xylulose 5-phosphate (R01067, EC 2.2.1.1). Catalysed by transketolase: 106868225.
Step 9: D-Fructose 6-phosphate <=> alpha-D-Glucose 6-phosphate. alpha-D-Glucose 6-phosphate <=> D-Fructose 6-phosphate (R13199, EC 5.3.1.9). Catalysed by glucose-6-phosphate isomerase: 106872920.
Step 10: alpha-D-Glucose 6-phosphate <=> beta-D-Glucose 6-phosphate (R02739, EC 5.1.3.15, 5.3.1.9). Catalysed by glucose-6-phosphate 1-epimerase: 106869142; glucose-6-phosphate isomerase: 106872920.

Reaction sequence 2 (genes listed for only part of it)
Step 1: CO2 + D-Ribulose 1,5-bisphosphate <=> 3-Phospho-D-glycerate. Reaction R00024. No gene is listed for this step.
Step 2: 3-Phospho-D-glycerate <=> 3-Phospho-D-glyceroyl phosphate. ATP + 3-Phospho-D-glycerate <=> ADP + 3-Phospho-D-glyceroyl phosphate (R01512, EC 2.7.2.3). Catalysed by phosphoglycerate kinase: 106871932.
Step 3: 3-Phospho-D-glyceroyl phosphate <=> D-Glyceraldehyde 3-phosphate. D-Glyceraldehyde 3-phosphate + Orthophosphate + NAD+ <=> 3-Phospho-D-glyceroyl phosphate + NADH + H+ (R01061, EC 1.2.1.12). Catalysed by glyceraldehyde 3-phosphate dehydrogenase (phosphorylating): 106880635, 106884397.
Step 4: D-Glyceraldehyde 3-phosphate <=> Glycerone phosphate (R01015, EC 5.3.1.1). Catalysed by triosephosphate isomerase (TIM): 106884489.
Step 5: D-Glyceraldehyde 3-phosphate + Glycerone phosphate <=> D-Fructose 1,6-bisphosphate. D-Fructose 1,6-bisphosphate <=> Glycerone phosphate + D-Glyceraldehyde 3-phosphate (R01068, EC 4.1.2.13). Catalysed by fructose-bisphosphate aldolase, class I: 106870342.
Step 6: D-Fructose 1,6-bisphosphate <=> D-Fructose 6-phosphate. D-Fructose 1,6-bisphosphate + H2O <=> D-Fructose 6-phosphate + Orthophosphate (R00762, EC 3.1.3.11). Catalysed by fructose-1,6-bisphosphatase I: 106868967.
Step 7: D-Fructose 6-phosphate + D-Glyceraldehyde 3-phosphate <=> D-Erythrose 4-phosphate + D-Xylulose 5-phosphate. Reaction R01067 (106868225), as in step 8 of reaction sequence 1.
Step 8: D-Erythrose 4-phosphate + Glycerone phosphate <=> Sedoheptulose 1,7-bisphosphate. Sedoheptulose 1,7-bisphosphate <=> Glycerone phosphate + D-Erythrose 4-phosphate (R01829, EC 4.1.2.13). Catalysed by fructose-bisphosphate aldolase, class I: 106870342.
Step 9: From the product of step 7: D-Erythrose 4-phosphate + D-Fructose 6-phosphate <=> Sedoheptulose 7-phosphate + D-Glyceraldehyde 3-phosphate. Reaction R08575 (106873732), as in step 7 of reaction sequence 1.
Step 10: From the product of step 8: Sedoheptulose 1,7-bisphosphate <=> Sedoheptulose 7-phosphate. Reaction R01845. No gene is listed for this step.
Step 11: Sedoheptulose 7-phosphate + D-Glyceraldehyde 3-phosphate <=> D-Ribose 5-phosphate + D-Xylulose 5-phosphate. Reaction R01641 (106868225), as in step 6 of reaction sequence 1.
Step 12: D-Ribose 5-phosphate <=> D-Ribulose 5-phosphate. Reaction R01056 (106878906), as in step 5 of reaction sequence 1.
Step 13: From the product of step 11: D-Xylulose 5-phosphate <=> D-Ribulose 5-phosphate. Reaction R01529 (106882351), as in step 4 of reaction sequence 1.
Step 14: D-Ribulose 5-phosphate <=> D-Ribulose 1,5-bisphosphate. Reaction R01523. No gene is listed for this step.

Further reactions
  Acetyl-CoA <=> Malonyl-CoA. ATP + Acetyl-CoA + HCO3- <=> ADP + Orthophosphate + Malonyl-CoA (R00742, EC 6.4.1.2). Catalysed by acetyl-CoA carboxylase / biotin carboxylase 1: 106879448.
  3-Hydroxypropionyl-CoA <=> Propenoyl-CoA. 3-Hydroxypropionyl-CoA <=> Propenoyl-CoA + H2O (R03045, EC 4.2.1.17). Catalysed by enoyl-CoA hydratase: 106872368; enoyl-CoA hydratase / long-chain 3-hydroxyacyl-CoA dehydrogenase: 106883270.
  Propanoyl-CoA <=> (S)-Methylmalonyl-CoA. ATP + Propanoyl-CoA + HCO3- <=> ADP + Orthophosphate + (S)-Methylmalonyl-CoA (R01859, EC 6.4.1.3). Catalysed by propionyl-CoA carboxylase alpha subunit: 106884216; propionyl-CoA carboxylase beta subunit: 106873570.
  (S)-Methylmalonyl-CoA <=> (R)-Methylmalonyl-CoA. (R)-Methylmalonyl-CoA <=> (S)-Methylmalonyl-CoA (R02765, EC 5.1.99.1). Catalysed by methylmalonyl-CoA/ethylmalonyl-CoA epimerase: 106868106.
  (R)-Methylmalonyl-CoA <=> Succinyl-CoA (R00833, EC 5.4.99.2). Catalysed by methylmalonyl-CoA mutase: 106881069.
  Succinate <=> Fumarate. Quinone + Succinate <=> Hydroquinone + Fumarate (R02164, EC 1.3.5.1). Catalysed by succinate dehydrogenase (ubiquinone) flavoprotein subunit: 106882182; succinate dehydrogenase (ubiquinone) iron-sulfur subunit: 106881280; succinate dehydrogenase (ubiquinone) cytochrome b560 subunit: 106870459; succinate dehydrogenase (ubiquinone) membrane anchor subunit: 106871739.
  Fumarate <=> (S)-Malate. (S)-Malate <=> Fumarate + H2O (R01082, EC 4.2.1.2). Catalysed by fumarate hydratase, class I: 106880202; fumarate hydratase, class II: 106880656.
  Crotonoyl-CoA <=> (S)-3-Hydroxybutanoyl-CoA. (S)-3-Hydroxybutanoyl-CoA <=> Crotonoyl-CoA + H2O (R03026, EC 4.2.1.17). Catalysed by enoyl-CoA hydratase: 106872368; enoyl-CoA hydratase / long-chain 3-hydroxyacyl-CoA dehydrogenase: 106883270.
  (S)-3-Hydroxybutanoyl-CoA <=> Acetoacetyl-CoA. (S)-3-Hydroxybutanoyl-CoA + NAD+ <=> Acetoacetyl-CoA + NADH + H+ (R01975, EC 1.1.1.35). Catalysed by 3-hydroxyacyl-CoA dehydrogenase: 106868457.
  Acetoacetyl-CoA <=> Acetyl-CoA. 2 Acetyl-CoA <=> CoA + Acetoacetyl-CoA (R00238, EC 2.3.1.9). Catalysed by acetyl-CoA C-acetyltransferase: 106867347, 106875380.
  Pyruvate <=> Oxaloacetate. ATP + Pyruvate + HCO3- <=> ADP + Orthophosphate + Oxaloacetate (R00344, EC 6.4.1.1). Catalysed by pyruvate carboxylase: 106876357.
  Oxaloacetate <=> (S)-Malate. (S)-Malate + NAD+ <=> Oxaloacetate + NADH + H+ (R00342, EC 1.1.1.37). Catalysed by malate dehydrogenase: 106879647; malate dehydrogenase: 106872209.
  2-Oxoglutarate <=> Isocitrate. Isocitrate + NADP+ <=> 2-Oxoglutarate + CO2 + NADPH + H+ (R00267, EC 1.1.1.42). Catalysed by isocitrate dehydrogenase: 106872639, 106878809.
  Isocitrate <=> cis-Aconitate. Isocitrate <=> cis-Aconitate + H2O (R01900, EC 4.2.1.3). Catalysed by aconitate hydratase: 106870033, 106876434.
  cis-Aconitate <=> Citrate. Citrate <=> cis-Aconitate + H2O (R01325, EC 4.2.1.3). Catalysed by aconitate hydratase: 106870033, 106876434.
  Citrate <=> Acetyl-CoA. ATP + Citrate + CoA <=> ADP + Orthophosphate + Acetyl-CoA + Oxaloacetate (R00352, EC 2.3.3.8). Catalysed by ATP citrate (pro-S)-lyase: 106879485.
  (2S)-Ethylmalonyl-CoA <=> (2R)-Ethylmalonyl-CoA (R09979, EC 5.1.99.1). Catalysed by methylmalonyl-CoA/ethylmalonyl-CoA epimerase: 106868106.
  Oxaloacetate + Acetyl-CoA <=> Citrate. Citrate + CoA <=> Acetyl-CoA + H2O + Oxaloacetate (R00351, EC 2.3.3.1). Catalysed by citrate synthase: 106875646.
  Isocitrate <=> Oxalosuccinate. Isocitrate + NADP+ <=> Oxalosuccinate + NADPH + H+ (R01899, EC 1.1.1.42). Catalysed by isocitrate dehydrogenase: 106872639, 106878809.
  Oxalosuccinate <=> 2-Oxoglutarate. Oxalosuccinate <=> 2-Oxoglutarate + CO2 (R00268, EC 1.1.1.42). Catalysed by isocitrate dehydrogenase: 106872639, 106878809.
  2-Oxoglutarate <=> L-Glutamate. L-Glutamate + NADP+ + H2O <=> 2-Oxoglutarate + Ammonia + NADPH + H+ (R00248, EC 1.4.1.3). Catalysed by glutamate dehydrogenase (NAD(P)+): 106868507.
  Glutaryl-CoA <=> Crotonoyl-CoA. Glutaryl-CoA + Electron-transferring flavoprotein <=> Crotonoyl-CoA + Reduced electron-transferring flavoprotein + CO2 (R02488, EC 1.3.8.6). Catalysed by glutaryl-CoA dehydrogenase: 106884200.
  L-2-Aminoadipate <=> 2-Oxoadipate. L-2-Aminoadipate + 2-Oxoglutarate <=> 2-Oxoadipate + L-Glutamate (R01939, EC 2.6.1.39). Catalysed by kynurenine/2-aminoadipate aminotransferase: 106879841, 106879849.
  Glycine <=> L-Serine. 5,10-Methylenetetrahydrofolate + Glycine + H2O <=> Tetrahydrofolate + L-Serine (R00945, EC 2.1.2.1). Catalysed by glycine hydroxymethyltransferase: 106870603, 106879889.
  Hydroxypyruvate <=> D-Glycerate. D-Glycerate + NAD+ <=> Hydroxypyruvate + NADH + H+ (R01388, EC 1.1.1.81). Catalysed by glyoxylate/hydroxypyruvate reductase: 106873317, 106874184, 106880959.
  D-Glycerate <=> 2-Phospho-D-glycerate. D-Glycerate + ATP <=> 2-Phospho-D-glycerate + ADP (R08572, EC 2.7.1.165). Catalysed by glycerate 2-kinase: 106883876.
  2-Phospho-D-glycerate <=> Phosphoenolpyruvate. 2-Phospho-D-glycerate <=> Phosphoenolpyruvate + H2O (R00658, EC 4.2.1.11). Catalysed by enolase 1/2/3: 106877619.
  5-Carboxy-2-pentenoyl-CoA <=> (3S)-3-Hydroxyadipyl-CoA. 5-Carboxy-2-pentenoyl-CoA + H2O <=> (3S)-3-Hydroxyadipyl-CoA (R06942, EC 4.2.1.17). Catalysed by enoyl-CoA hydratase: 106872368; enoyl-CoA hydratase / long-chain 3-hydroxyacyl-CoA dehydrogenase: 106883270.
  (3S)-3-Hydroxyadipyl-CoA <=> 3-Oxoadipyl-CoA. (3S)-3-Hydroxyadipyl-CoA + NAD+ <=> 3-Oxoadipyl-CoA + NADH + H+ (R06941, EC 1.1.1.35). Catalysed by 3-hydroxyacyl-CoA dehydrogenase: 106868457.
  Oxaloacetate <=> L-Aspartate. L-Aspartate + 2-Oxoglutarate <=> Oxaloacetate + L-Glutamate (R00355, EC 2.6.1.1). Catalysed by aspartate aminotransferase, cytoplasmic: 106871193; aspartate aminotransferase, mitochondrial: 106871279.
  Pyruvate <=> L-Alanine. L-Alanine + 2-Oxoglutarate <=> Pyruvate + L-Glutamate (R00258, EC 2.6.1.2). Catalysed by alanine transaminase: 106868950, 106868954, 106869325, 106879859.
  Acetate <=> Acetyl-CoA. ATP + Acetate + CoA <=> AMP + Diphosphate + Acetyl-CoA (R00235, EC 6.2.1.1). Catalysed by acetyl-CoA synthetase: 106871585, 106874874.
  Formate + Tetrahydrofolate <=> 10-Formyltetrahydrofolate. Tetrahydrofolate + Formate + ATP <=> ADP + Orthophosphate + 10-Formyltetrahydrofolate (R00943, EC 6.3.4.3). Catalysed by methylenetetrahydrofolate dehydrogenase (NADP+) / methenyltetrahydrofolate cyclohydrolase / formyltetrahydrofolate synthetase: 106869903.
  10-Formyltetrahydrofolate <=> 5,10-Methenyltetrahydrofolate. 5,10-Methenyltetrahydrofolate + H2O <=> 10-Formyltetrahydrofolate + H+ (R01655, EC 3.5.4.9). Catalysed by methylenetetrahydrofolate dehydrogenase (NADP+) / methenyltetrahydrofolate cyclohydrolase / formyltetrahydrofolate synthetase: 106869903.
  5,10-Methenyltetrahydrofolate <=> 5,10-Methylenetetrahydrofolate. 5,10-Methylenetetrahydrofolate + NADP+ <=> 5,10-Methenyltetrahydrofolate + NADPH (R01220, EC 1.5.1.5). Catalysed by methylenetetrahydrofolate dehydrogenase (NADP+) / methenyltetrahydrofolate cyclohydrolase / formyltetrahydrofolate synthetase: 106869903.
  (2R)-3-Sulfolactate <=> 3-Sulfopyruvate. (2R)-3-Sulfolactate + NAD+ <=> 3-Sulfopyruvate + NADH + H+ (R07136, EC 1.1.1.37). Catalysed by malate dehydrogenase: 106879647; malate dehydrogenase: 106872209.
  3-Oxopropanoate <=> Acetyl-CoA. 3-Oxopropanoate + CoA + NAD+ <=> Acetyl-CoA + CO2 + NADH + H+ (R00705, EC 1.2.1.18, 1.2.1.27). Catalysed by malonate-semialdehyde dehydrogenase (acetylating) / methylmalonate-semialdehyde dehydrogenase: 106879407.
  3-Oxopropanoate <=> Acetyl-CoA. 3-Oxopropanoate + CoA + NADP+ <=> Acetyl-CoA + CO2 + NADPH + H+ (R00706, EC 1.2.1.18). Catalysed by malonate-semialdehyde dehydrogenase (acetylating) / methylmalonate-semialdehyde dehydrogenase: 106879407.
  Glycerone <=> Glycerone phosphate. ATP + Glycerone <=> ADP + Glycerone phosphate (R01011, EC 2.7.1.29). Catalysed by triose/dihydroxyacetone kinase / FAD-AMP lyase (cyclizing): 106884066.
  D-Fructose 6-phosphate <=> D-Fructose 1,6-bisphosphate. ATP + D-Fructose 6-phosphate <=> ADP + D-Fructose 1,6-bisphosphate (R00756, EC 2.7.1.11). Catalysed by 6-phosphofructokinase 1: 106867283.
  (S)-Malate <=> Pyruvate + CO2. (S)-Malate + NADP+ <=> Pyruvate + CO2 + NADPH + H+ (R00216, EC 1.1.1.40). Catalysed by malate dehydrogenase (oxaloacetate-decarboxylating)(NADP+): 106867538.
  Sulfate <=> Adenylyl sulfate. ATP + Sulfate <=> Diphosphate + Adenylyl sulfate (R00529, EC 2.7.7.4). Catalysed by 3'-phosphoadenosine 5'-phosphosulfate synthase: 106875650.
  Adenylyl sulfate <=> 3'-Phosphoadenylyl sulfate. ATP + Adenylyl sulfate <=> ADP + 3'-Phosphoadenylyl sulfate (R00509, EC 2.7.1.25). Catalysed by 3'-phosphoadenosine 5'-phosphosulfate synthase: 106875650.
  Acetaldehyde <=> Acetate. Acetaldehyde + NAD+ + H2O <=> Acetate + NADH + H+ (R00710, EC 1.2.1.3). Catalysed by aldehyde dehydrogenase (NAD+): 106868785, 106872010, 106875588, 106876776; aldehyde dehydrogenase family 9 member A1: 106875644; aldehyde dehydrogenase family 7 member A1: 106871909.
  Glycolate <=> Glyoxylate. Glycolate + NADP+ <=> Glyoxylate + NADPH + H+ (R00465, EC 1.1.1.79). Catalysed by glyoxylate/hydroxypyruvate reductase: 106873317, 106874184, 106880959.
  Succinate <=> Succinyl-CoA. ITP + Succinate + CoA <=> IDP + Orthophosphate + Succinyl-CoA (R00727, EC 6.2.1.4). Catalysed by succinyl-CoA synthetase alpha subunit: 106878574; succinyl-CoA synthetase beta subunit: 106875047, 106882163.
  Fumarate + Acetoacetate <=> 4-Fumarylacetoacetate. Acetoacetate + Fumarate <=> 4-Fumarylacetoacetate + H2O (R01364, EC 3.7.1.2). Catalysed by fumarylacetoacetase: 106867521.
  Pyruvate <=> Phosphoenolpyruvate. ATP + Pyruvate <=> ADP + Phosphoenolpyruvate (R00200, EC 2.7.1.40). Catalysed by pyruvate kinase: 106876437, 106876445.
  Phosphoenolpyruvate <=> 3-Phosphonopyruvate (R00661, EC 5.4.2.9). Catalysed by phosphoenolpyruvate phosphomutase: 106868978.
  3-Phosphonopyruvate <=> Phosphonoacetaldehyde. 3-Phosphonopyruvate <=> Phosphonoacetaldehyde + CO2 (R04053, EC 4.1.1.82). Catalysed by phosphonopyruvate decarboxylase: 106874397.
  Pyruvate <=> Acetyl-CoA. Pyruvate + CoA + NAD+ <=> Acetyl-CoA + CO2 + NADH + H+ (R00209, EC 1.2.1.104). Catalysed by pyruvate dehydrogenase E1 component subunit alpha: 106877487; pyruvate dehydrogenase E1 component subunit beta: 106879672; dihydrolipoyl dehydrogenase: 106870829; pyruvate dehydrogenase E2 component (dihydrolipoyllysine-residue acetyltransferase): 106879952, 106883148.
  Succinate semialdehyde <=> Succinate. Succinate semialdehyde + NAD+ + H2O <=> Succinate + NADH + H+ (R00713, EC 1.2.1.24). Catalysed by succinate-semialdehyde dehydrogenase: 106879957.
  Oxaloacetate <=> Phosphoenolpyruvate. GTP + Oxaloacetate <=> GDP + Phosphoenolpyruvate + CO2 (R00431, EC 4.1.1.32). Catalysed by phosphoenolpyruvate carboxykinase (GTP): 106868970.
  Oxaloacetate <=> Phosphoenolpyruvate. ITP + Oxaloacetate <=> IDP + Phosphoenolpyruvate + CO2 (R00726, EC 4.1.1.32). Catalysed by phosphoenolpyruvate carboxykinase (GTP): 106868970.
  L-Glutamate <=> L-Glutamine. 2 L-Glutamate + NAD+ <=> L-Glutamine + 2-Oxoglutarate + NADH + H+ (R00093, EC 1.4.1.14). Catalysed by glutamate synthase (NADH): 106883777.
  L-Glutamate <=> 2-Oxoglutarate. L-Glutamate + NAD+ + H2O <=> 2-Oxoglutarate + Ammonia + NADH + H+ (R00243, EC 1.4.1.3). Catalysed by glutamate dehydrogenase (NAD(P)+): 106868507.
  2-Oxoglutarate <=> Succinyl-CoA. 2-Oxoglutarate + CoA + NAD+ <=> Succinyl-CoA + CO2 + NADH + H+ (R08549, EC 1.2.1.105). Catalysed by 2-oxoglutarate dehydrogenase E1 component: 106874395; dihydrolipoyl dehydrogenase: 106870829; 2-oxoglutarate dehydrogenase E2 component (dihydrolipoamide succinyltransferase): 106878908.
  4-Aminobutanoate <=> Succinate semialdehyde. 4-Aminobutanoate + 2-Oxoglutarate <=> Succinate semialdehyde + L-Glutamate (R01648, EC 2.6.1.19). Catalysed by 4-aminobutyrate aminotransferase / (S)-3-amino-2-methylpropionate transaminase: 106873727, 106882406.
  L-Glutamate <=> L-Glutamyl-tRNA(Glu). tRNA(Glu) + L-Glutamate + ATP <=> L-Glutamyl-tRNA(Glu) + Diphosphate + AMP (R05578, EC 6.1.1.17). Catalysed by glutamyl-tRNA synthetase: 106874708; bifunctional glutamyl/prolyl-tRNA synthetase: 106868415.
  5-Aminolevulinate <=> Porphobilinogen. 2 5-Aminolevulinate <=> Porphobilinogen + 2 H2O (R00036, EC 4.2.1.24). Catalysed by porphobilinogen synthase: 106870329.
  Porphobilinogen <=> Hydroxymethylbilane. 4 Porphobilinogen + H2O <=> Hydroxymethylbilane + 4 Ammonia (R00084, EC 2.5.1.61). Catalysed by hydroxymethylbilane synthase: 106880242.
  Hydroxymethylbilane <=> Uroporphyrinogen III. Hydroxymethylbilane <=> Uroporphyrinogen III + H2O (R03165, EC 4.2.1.75). Catalysed by uroporphyrinogen-III synthase: 106868329.
  Isocitrate <=> 2-Oxoglutarate. Isocitrate + NAD+ <=> 2-Oxoglutarate + CO2 + NADH + H+ (R00709, EC 1.1.1.41). Catalysed by isocitrate dehydrogenase (NAD+): 106868683, 106870446, 106875666.
  3-Phospho-D-glycerate <=> 3-Phosphonooxypyruvate. 3-Phospho-D-glycerate + NAD+ <=> 3-Phosphonooxypyruvate + NADH + H+ (R01513, EC 1.1.1.95). Catalysed by D-3-phosphoglycerate dehydrogenase / 2-oxoglutarate reductase: 106883983.
  D-Ribose 5-phosphate <=> 5-Phospho-alpha-D-ribose 1-diphosphate. ATP + D-Ribose 5-phosphate <=> AMP + 5-Phospho-alpha-D-ribose 1-diphosphate (R01049, EC 2.7.6.1). Catalysed by ribose-phosphate pyrophosphokinase: 106875582.
  L-Pipecolate <=> (S)-2,3,4,5-Tetrahydropyridine-2-carboxylate. L-Pipecolate + Oxygen <=> (S)-2,3,4,5-Tetrahydropyridine-2-carboxylate + Hydrogen peroxide (R02204, EC 1.5.3.7). Catalysed by sarcosine oxidase / L-pipecolate oxidase: 106880683, 106880690, 128246983.
  L-2-Aminoadipate 6-semialdehyde <=> L-2-Aminoadipate. L-2-Aminoadipate 6-semialdehyde + NAD+ + H2O <=> L-2-Aminoadipate + NADH + H+ (R03102, EC 1.2.1.31). Catalysed by aldehyde dehydrogenase family 7 member A1: 106871909.
  L-2-Aminoadipate 6-semialdehyde <=> L-2-Aminoadipate. L-2-Aminoadipate 6-semialdehyde + NADP+ + H2O <=> L-2-Aminoadipate + NADPH + H+ (R03103, EC 1.2.1.31). Catalysed by aldehyde dehydrogenase family 7 member A1: 106871909.
  Hydrogen sulfide + O-Acetyl-L-serine <=> Acetate + L-Cysteine. O-Acetyl-L-serine + Hydrogen sulfide <=> L-Cysteine + Acetate (R00897, EC 2.5.1.47). Catalysed by cysteine synthase: 106876675.
  L-Serine <=> 5,10-Methylenetetrahydromethanopterin. L-Serine + 5,6,7,8-Tetrahydromethanopterin <=> 5,10-Methylenetetrahydromethanopterin + Glycine + H2O (R09099, EC 2.1.2.1). Catalysed by glycine hydroxymethyltransferase: 106870603, 106879889.
  2-Phospho-D-glycerate <=> 3-Phospho-D-glycerate (R01518, EC 5.4.2.11). Catalysed by 2,3-bisphosphoglycerate-dependent phosphoglycerate mutase: 106882941.
  alpha-D-Glucose 6-phosphate <=> beta-D-Fructose 6-phosphate (R02740, EC 5.3.1.9). Catalysed by glucose-6-phosphate isomerase: 106872920.
  Homogentisate <=> 4-Maleylacetoacetate. Homogentisate + Oxygen <=> 4-Maleylacetoacetate (R02519, EC 1.13.11.5). Catalysed by homogentisate 1,2-dioxygenase: 106879312.
  4-Maleylacetoacetate <=> 4-Fumarylacetoacetate (R03181, EC 5.2.1.2). Catalysed by maleylacetoacetate isomerase: 106873118.
  3-Fumarylpyruvate <=> Fumarate + Pyruvate. 3-Fumarylpyruvate + H2O <=> Fumarate + Pyruvate (R01085, EC 3.7.1.5). Catalysed by acylpyruvate hydrolase: 106873771.
  S-(Hydroxymethyl)glutathione <=> S-Formylglutathione. S-(Hydroxymethyl)glutathione + NAD+ <=> S-Formylglutathione + NADH + H+ (R06983, EC 1.1.1.284). Catalysed by S-(hydroxymethyl)glutathione dehydrogenase / alcohol dehydrogenase: 106880206.
  5-Methyltetrahydrofolate <=> 5,10-Methylenetetrahydrofolate. 5-Methyltetrahydrofolate + NADP+ <=> 5,10-Methylenetetrahydrofolate + NADPH + H+ (R01224, EC 1.5.1.53). Catalysed by methylenetetrahydrofolate reductase (NADPH): 106882151.
  Allantoate <=> (S)-Ureidoglycolate + Urea. Allantoate + H2O <=> (S)-Ureidoglycolate + Urea (R02422, EC 3.5.3.4). Catalysed by allantoicase: 106883556.
  Ammonia <=> L-Glutamine. ATP + L-Glutamate + Ammonia <=> ADP + Orthophosphate + L-Glutamine (R00253, EC 6.3.1.2). Catalysed by glutamine synthetase: 106875608.
  3'-Phosphoadenylyl sulfate <=> Adenylyl sulfate. 3'-Phosphoadenylyl sulfate + H2O <=> Adenylyl sulfate + Orthophosphate (R00508, EC 3.1.3.7). Catalysed by 3'(2'), 5'-bisphosphate nucleotidase: 106876549; Golgi-resident PAP phosphatase: 106874979.
  Sulfite <=> Sulfate. Sulfite + Oxygen + H2O <=> Sulfate + Hydrogen peroxide (R00533, EC 1.8.3.1). Catalysed by sulfite oxidase: 106877713.
  Hydrogen sulfide <=> S-Sulfanylglutathione. Hydrogen sulfide + Glutathione + Quinone <=> S-Sulfanylglutathione + Hydroquinone (R11929, EC 1.8.5.8). Catalysed by eukaryotic sulfide quinone oxidoreductase: 106871235.
  S-Sulfanylglutathione <=> Sulfite. S-Sulfanylglutathione + Oxygen + H2O <=> Glutathione + Sulfite (R08678, EC 1.13.11.18). Catalysed by sulfur dioxygenase: 106871303.
  Methanethiol <=> Hydrogen sulfide. Methanethiol + Oxygen + H2O <=> Hydrogen sulfide + Formaldehyde + Hydrogen peroxide (R01851, EC 1.8.3.4). Catalysed by methanethiol oxidase: 106878347.
  Thiosulfate <=> Sulfite. Thiosulfate + Cyanide ion <=> Sulfite + Thiocyanate (R01931, EC 2.8.1.1). Catalysed by thiosulfate/3-mercaptopyruvate sulfurtransferase: 106872215, 106878406.
  Carbamoyl phosphate <=> Ammonia + CO2. 2 ATP + Ammonia + CO2 + H2O <=> 2 ADP + Orthophosphate + Carbamoyl phosphate (R00149, EC 6.3.4.16). Catalysed by carbamoyl-phosphate synthase (ammonia): 106879763.
  D-Glucose 1-phosphate <=> UDP-glucose. UTP + D-Glucose 1-phosphate <=> Diphosphate + UDP-glucose (R00289, EC 2.7.7.9). Catalysed by UTP--glucose-1-phosphate uridylyltransferase: 106875382, 106883902.
  UDP-glucose <=> UDP-glucuronate. UDP-glucose + H2O + 2 NAD+ <=> UDP-glucuronate + 2 NADH + 2 H+ (R00286, EC 1.1.1.22). Catalysed by UDPglucose 6-dehydrogenase: 106872643.
  O-Phospho-L-serine <=> L-Serine. O-Phospho-L-serine + H2O <=> L-Serine + Orthophosphate (R00582, EC 3.1.3.3). Catalysed by phosphoserine phosphatase: 106877411.
  Ethanol <=> Acetaldehyde. Ethanol + NAD+ <=> Acetaldehyde + NADH + H+ (R00754, EC 1.1.1.1). Catalysed by S-(hydroxymethyl)glutathione dehydrogenase / alcohol dehydrogenase: 106880206.
  D-Fructose <=> D-Fructose 1-phosphate. ATP + D-Fructose <=> ADP + D-Fructose 1-phosphate (R00866, EC 2.7.1.3). Catalysed by ketohexokinase: 106876478.
  D-Fructose 1-phosphate <=> Glycerone phosphate. D-Fructose 1-phosphate <=> Glycerone phosphate + D-Glyceraldehyde (R02568, EC 4.1.2.13). Catalysed by fructose-bisphosphate aldolase, class I: 106870342.
  alpha-D-Glucose <=> beta-D-Glucose (R01602, EC 5.1.3.3). Catalysed by aldose 1-epimerase: 106873562.
  D-Glucono-1,5-lactone <=> D-Gluconic acid. D-Glucono-1,5-lactone + H2O <=> D-Gluconic acid (R01519, EC 3.1.1.17). Catalysed by gluconolactonase: 106880372, 106880375, 106880392, 106880394, 106880395.
  beta-D-Glucose <=> beta-D-Glucose 6-phosphate. ATP + beta-D-Glucose <=> ADP + beta-D-Glucose 6-phosphate (R01600, EC 2.7.1.1). Catalysed by hexokinase: 106867655, 106877604, 106878013.
  beta-D-Glucose <=> beta-D-Glucose 6-phosphate. beta-D-Glucose + ADP <=> beta-D-Glucose 6-phosphate + AMP (R09086, EC 2.7.1.147). Catalysed by ADP-dependent glucokinase: 106871420, 106875193.
  alpha-D-Glucose <=> alpha-D-Glucose 6-phosphate. ATP + alpha-D-Glucose <=> ADP + alpha-D-Glucose 6-phosphate (R01786, EC 2.7.1.1). Catalysed by hexokinase: 106867655, 106877604, 106878013.
  alpha-D-Glucose <=> alpha-D-Glucose 6-phosphate. alpha-D-Glucose + ADP <=> alpha-D-Glucose 6-phosphate + AMP (R09085, EC 2.7.1.147). Catalysed by ADP-dependent glucokinase: 106871420, 106875193.
  D-Glucose 1-phosphate <=> alpha-D-Glucose 6-phosphate (R00959, EC 5.4.2.2). Catalysed by phosphoglucomutase: 106876411; phosphoglucomutase / phosphopentomutase: 106870409.
  Butanoyl-CoA <=> Crotonoyl-CoA. Butanoyl-CoA + FAD <=> FADH2 + Crotonoyl-CoA (R01175, EC 1.3.8.1). Catalysed by butyryl-CoA dehydrogenase: 106874336.
  Benzoyl phosphate <=> Benzoate. Benzoyl phosphate + H2O <=> Benzoate + Orthophosphate (R01421, EC 3.6.1.7). Catalysed by acylphosphatase: 106876148.
  Pyridoxamine <=> Pyridoxal. Pyridoxamine + H2O + Oxygen <=> Pyridoxal + Ammonia + Hydrogen peroxide (R01710, EC 1.4.3.5). Catalysed by pyridoxamine 5'-phosphate oxidase: 106871081.
  Pyridoxine <=> Pyridoxal. Pyridoxine + Oxygen <=> Pyridoxal + Hydrogen peroxide (R01711, EC 1.4.3.5). Catalysed by pyridoxamine 5'-phosphate oxidase: 106871081.
  L-Threonine <=> Glycine. L-Threonine <=> Glycine + Acetaldehyde (R00751, EC 4.1.2.48). Catalysed by threonine aldolase: 106874140, 106874147.
  epsilon-Caprolactone <=> 6-Hydroxyhexanoic acid. epsilon-Caprolactone + H2O <=> 6-Hydroxyhexanoic acid (R03751, EC 3.1.1.17). Catalysed by gluconolactonase: 106880372, 106880375, 106880392, 106880394, 106880395.
  3-Hydroxy-3-(4-methylpent-3-en-1-yl)glutaryl-CoA <=> 7-Methyl-3-oxo-6-octenoyl-CoA. 3-Hydroxy-3-(4-methylpent-3-en-1-yl)glutaryl-CoA <=> 7-Methyl-3-oxo-6-octenoyl-CoA + Acetate (R08090, EC 4.1.3.4). Catalysed by hydroxymethylglutaryl-CoA lyase: 106876249.
  3-Hydroxy-5-methylhex-4-enoyl-CoA <=> 5-Methyl-3-oxo-4-hexenoyl-CoA. 3-Hydroxy-5-methylhex-4-enoyl-CoA + NAD+ <=> 5-Methyl-3-oxo-4-hexenoyl-CoA + NADH + H+ (R08094, EC 1.1.1.35). Catalysed by 3-hydroxyacyl-CoA dehydrogenase: 106868457.
  O-Phospho-L-serine <=> 3-Phosphonooxypyruvate. O-Phospho-L-serine + 2-Oxoglutarate <=> 3-Phosphonooxypyruvate + L-Glutamate (R04173, EC 2.6.1.52). Catalysed by phosphoserine aminotransferase: 106869611.
  Protoanemonin <=> cis-Acetylacrylate. Protoanemonin + H2O <=> cis-Acetylacrylate (R05510, EC 3.1.1.45). Catalysed by carboxymethylenebutenolidase: 106875854.
  cis-4-Carboxymethylenebut-2-en-4-olide <=> 2-Maleylacetate. cis-4-Carboxymethylenebut-2-en-4-olide + H2O <=> 2-Maleylacetate (R03893, EC 3.1.1.45). Catalysed by carboxymethylenebutenolidase: 106875854.
  Chloroacetaldehyde <=> Chloroacetic acid. Chloroacetaldehyde + NAD+ + H2O <=> Chloroacetic acid + NADH + H+ (R05286, EC 1.2.1.3). Catalysed by aldehyde dehydrogenase (NAD+): 106868785, 106872010, 106875588, 106876776.
  trans-3-Chloro-2-propene-1-ol <=> trans-3-Chloroallyl aldehyde. trans-3-Chloro-2-propene-1-ol + NAD+ <=> trans-3-Chloroallyl aldehyde + NADH + H+ (R05233, EC 1.1.1.1). Catalysed by S-(hydroxymethyl)glutathione dehydrogenase / alcohol dehydrogenase: 106880206.
  trans-3-Chloroallyl aldehyde <=> trans-3-Chloroacrylic acid. trans-3-Chloroallyl aldehyde + H2O <=> trans-3-Chloroacrylic acid + 2 H+ (R05237, EC 1.2.1.3). Catalysed by aldehyde dehydrogenase (NAD+): 106868785, 106872010, 106875588, 106876776.
  cis-3-Chloro-2-propene-1-ol <=> cis-3-Chloroallyl aldehyde. cis-3-Chloro-2-propene-1-ol + NAD+ <=> cis-3-Chloroallyl aldehyde + NADH + H+ (R05234, EC 1.1.1.1). Catalysed by S-(hydroxymethyl)glutathione dehydrogenase / alcohol dehydrogenase: 106880206.
  cis-3-Chloroallyl aldehyde <=> cis-3-Chloroacrylic acid. cis-3-Chloroallyl aldehyde + H2O <=> cis-3-Chloroacrylic acid + 2 H+ (R05238, EC 1.2.1.3). Catalysed by aldehyde dehydrogenase (NAD+): 106868785, 106872010, 106875588, 106876776.
  cis-2-Chloro-4-carboxymethylenebut-2-en-1,4-olide <=> 2-Chloromaleylacetate. cis-2-Chloro-4-carboxymethylenebut-2-en-1,4-olide + H2O <=> 2-Chloromaleylacetate (R05511, EC 3.1.1.45). Catalysed by carboxymethylenebutenolidase: 106875854.
  trans-4-Carboxymethylenebut-2-en-4-olide <=> 2-Maleylacetate. trans-4-Carboxymethylenebut-2-en-4-olide + H2O <=> 2-Maleylacetate (R06838, EC 3.1.1.45). Catalysed by carboxymethylenebutenolidase: 106875854.
  2,5-Dichloro-carboxymethylenebut-2-en-4-olide <=> 2,5-Dichloro-4-oxohex-2-enedioate. 2,5-Dichloro-carboxymethylenebut-2-en-4-olide + H2O <=> 2,5-Dichloro-4-oxohex-2-enedioate (R06835, EC 3.1.1.45). Catalysed by carboxymethylenebutenolidase: 106875854.
  1-Hydroxymethylnaphthalene <=> 1-Naphthaldehyde. 1-Hydroxymethylnaphthalene + NAD+ <=> 1-Naphthaldehyde + NADH + H+ (R06917, EC 1.1.1.1). Catalysed by S-(hydroxymethyl)glutathione dehydrogenase / alcohol dehydrogenase: 106880206.
  (2-Naphthyl)methanol <=> 2-Naphthaldehyde. (2-Naphthyl)methanol + NAD+ <=> 2-Naphthaldehyde + NADH + H+ (R06927, EC 1.1.1.1). Catalysed by S-(hydroxymethyl)glutathione dehydrogenase / alcohol dehydrogenase: 106880206.
  Citronellyl-CoA <=> Geranoyl-CoA. Citronellyl-CoA + Acceptor <=> Geranoyl-CoA + Reduced acceptor (R08089, EC 1.3.99.-). Catalysed by citronellyl-CoA dehydrogenase: 106875227.
  5-Fluoromuconolactone <=> 2-Maleylacetate. 5-Fluoromuconolactone + H2O <=> 2-Maleylacetate + Hydrofluoric acid (R08120, EC 3.1.1.45). Catalysed by carboxymethylenebutenolidase: 106875854.
  4-Fluoromuconolactone <=> 2-Maleylacetate. 4-Fluoromuconolactone + H2O <=> 2-Maleylacetate + Hydrofluoric acid (R08121, EC 3.1.1.45). Catalysed by carboxymethylenebutenolidase: 106875854.
  L-Fucose <=> L-Fucono-1,5-lactone. L-Fucose + NAD+ <=> L-Fucono-1,5-lactone + NADH + H+ (R08926, EC 1.1.1.122). Catalysed by D-threo-aldose 1-dehydrogenase: 106876893.
  L-Fuconate <=> 2-Dehydro-3-deoxy-L-fuconate. L-Fuconate <=> 2-Dehydro-3-deoxy-L-fuconate + H2O (R03688, EC 4.2.1.68). Catalysed by L-fuconate dehydratase: 106875757, 106875758.
  2,3,5-Trichlorodienelactone <=> 2,3,5-Trichloromaleylacetate. 2,3,5-Trichlorodienelactone + H2O <=> 2,3,5-Trichloromaleylacetate (R09136, EC 3.1.1.45). Catalysed by carboxymethylenebutenolidase: 106875854.
  3-Chloro-2-methyldienelactone <=> 3-Chloro-2-methylmaleylacetate. 3-Chloro-2-methyldienelactone + H2O <=> 3-Chloro-2-methylmaleylacetate (R09220, EC 3.1.1.45). Catalysed by carboxymethylenebutenolidase: 106875854.
  2-Chloro-5-methyl-cis-dienelactone <=> 2-Chloro-5-methylmaleylacetate. 2-Chloro-5-methyl-cis-dienelactone + H2O <=> 2-Chloro-5-methylmaleylacetate (R09222, EC 3.1.1.45). Catalysed by carboxymethylenebutenolidase: 106875854.

Other genes on the map
  106875871: alpha-methylacyl-CoA racemase isoform X1 [K01796; EC 5.1.99.4]
  106876135: fucose mutarotase [K02431; EC 5.1.3.29]

This pathway is Microbial metabolism in diverse environments - Octopus bimaculoides (California two-spot octopus).
KEGG pathway obi01120
Class: Pathway map

Modules complete in this genome
  Pentose phosphate pathway (Pentose phosphate cycle) (M00004)
  Pentose phosphate pathway, oxidative phase, glucose-6P => ribulose-5P (M00006)
  Pentose phosphate pathway, non-oxidative phase, fructose-6P => ribose-5P (M00007)
